Glycine, serine and threonine metabolism - Ehrlichia chaffeensis Osceola
KEGG pathway echs00260
Organism: Ehrlichia chaffeensis Osceola (Prokaryotes > Bacteria > Alphaproteobacteria > Ehrlichia)
Projected from a reference pathway through KEGG orthologs, so not all of it need apply to this organism.
Only part of this genome's gene assignments is listed here.
Class: Metabolism > Amino acid metabolism

Serine is derived from 3-phospho-D-glycerate, an intermediate of glycolysis, and glycine is derived from serine. Threonine is an essential amino acid, which animals cannot synthesize. In bacteria and plants, threonine is derived from aspartate.

Reactions
L-Aspartate => 4-Phospho-L-aspartate. ATP + L-Aspartate <=> ADP + 4-Phospho-L-aspartate (R00480, EC 2.7.2.4). Catalysed by aspartate kinase: ECHOSC_0167.
4-Phospho-L-aspartate => L-Aspartate 4-semialdehyde. L-Aspartate 4-semialdehyde + Orthophosphate + NADP+ <=> 4-Phospho-L-aspartate + NADPH + H+ (R02291, EC 1.2.1.11). Catalysed by aspartate-semialdehyde dehydrogenase: asd (ECHOSC_0016).
Glycine <=> L-Serine. 5,10-Methylenetetrahydrofolate + Glycine + H2O <=> Tetrahydrofolate + L-Serine (R00945, EC 2.1.2.1). Catalysed by glycine hydroxymethyltransferase: ECHOSC_0269.
Dihydrolipoylprotein => Lipoylprotein. Dihydrolipoylprotein + NAD+ <=> Lipoylprotein + NADH + H+ (R03815, EC 1.8.1.4). Catalysed by dihydrolipoyl dehydrogenase: ECHOSC_0451, ECHOSC_0890.
Glycine => 5-Aminolevulinate. Succinyl-CoA + Glycine <=> 5-Aminolevulinate + CoA + CO2 (R00830, EC 2.3.1.37). Catalysed by 5-aminolevulinate synthase: hemA (ECHOSC_0987).
L-Serine => Phosphatidylserine. CDP-diacylglycerol + L-Serine <=> CMP + Phosphatidylserine (R01800, EC 2.7.8.8). Catalysed by CDP-diacylglycerol---serine O-phosphatidyltransferase: pssA (ECHOSC_0700).
2-Phospho-D-glycerate <=> 3-Phospho-D-glycerate (R01518, EC 5.4.2.12). Catalysed by 2,3-bisphosphoglycerate-independent phosphoglycerate mutase: gpmI (ECHOSC_0448).
